One subsystem of Model Exported from COBRA Toolbox (emilpaulitz/PCM), a genome-scale metabolic model of Arabidopsis thaliana: 5 reactions and 8 genes.

1. UDPG epimerase, EC 5.1.3.2
   UDP-Glucose ⇌ UDP-alpha-D-galactose  (chloroplast)
   Genes: lcl_NC_003071.7_prot_NP_181441.3_5785

2. UDP-glucose:alpha-D-galactose-1-phosphate uridylyltransferase, EC 2.7.7.12
   UDP-Glucose + alpha-D-Galactose 1-phosphate ⇌ UDP-alpha-D-galactose + 2 H+, proton + Glucose 1-phosphate  (chloroplast)
   Note: Evidence and GPR from Uniprot or BRENDA

3. UTP:alpha-D-galactose-1-phosphate uridylyltransferase, EC 2.7.7.10, 2.7.7.64
   Uridine triphosphate + alpha-D-Galactose 1-phosphate ⇌ Diphosphate, Pyrophosphate + UDP-alpha-D-galactose + H+, proton  (chloroplast)
   Genes: Potri.002G077400 or Potri.005G183200 or Potri.019G034400 or Potri.006G233200
   Note: Evidence and GPR from Uniprot or BRENDA

4. UDPG pyrophosphorylase, EC 2.7.7.9
   Uridine triphosphate + H+, proton + Glucose 1-phosphate ⇌ Diphosphate, Pyrophosphate + UDP-Glucose  (chloroplast)
   Genes: lcl_NC_003074.8_prot_NP_567031.1_8045

5. ATP:alpha-D-galactose 1-phosphotransferase, EC 2.7.1.6
   Adenosine 5-triphosphate + H+, proton + alpha-D-Galactose ⇌ Adenosine 5-diphosphate + alpha-D-Galactose 1-phosphate  (chloroplast)
   Genes: Potri.008G102800 or Potri.010G148100
   Note: Evidence and GPR from Uniprot or BRENDA

Genes: lcl_NC_003071.7_prot_NP_181441.3_5785, lcl_NC_003074.8_prot_NP_567031.1_8045, Potri.008G102800, Potri.010G148100, Potri.002G077400, Potri.005G183200, Potri.019G034400, Potri.006G233200

Subsystem: MetaCyc:stachyose degradation